AGORA 1.03 Eggerthella lenta DSM 2243: Arginine and proline metabolism
Organism: Eggerthella lenta DSM 2243
15 reactions and 24 genes.

reaction | equation | compartment | EC | gene rule | PMID
acetylornithine transaminase | N(2)-acetyl-L-ornithine + 2-Oxoglutarate ⇌ 2-acetamido-5-oxopentanoate + L-glutamate(1-) | cytosol | 2.6.1.11 | g.1738.peg.1680 | -
glutamate 5-kinase | ATP + L-glutamate(1-) → ADP + L-Glutamate 5-phosphate | cytosol | 2.7.2.11 | 479437.5.peg.2075 | -
Glutamate-5-semialdehyde dehydrogenase, reversible | L-Glutamate 5-phosphate + H+ + NADPH ⇌ L-Glutamate 5-semialdehyde + NADP+ + phosphate | cytosol | - | 479437.5.peg.2074 | -
ornithine transacetylase | N(2)-acetyl-L-ornithine + L-glutamate(1-) ⇌ N-acetyl-L-glutamate(2-) + Ornithine | cytosol | 2.3.1.35 | g.1738.peg.121 or g.1738.peg.1371 or g.1738.peg.670 | -
acetylglutamate kinase | N-acetyl-L-glutamate(2-) + ATP → N-acetyl-L-gamma-glutamyl phosphate(3-) + ADP | cytosol | 2.7.2.8 | g.1738.peg.1317 | -
ornithine transaminase | 2-Oxoglutarate + Ornithine → L-Glutamate 5-semialdehyde + L-glutamate(1-) | cytosol | 2.6.1.13 | - | -
Agmantine deiminase | agmatinium(2+) + H2O → N-Carbamoylputrescine + Ammonium | cytosol | - | g.1738.peg.1738 or g.1738.peg.938 or g.1738.peg.1061 | -
allophanate hydrolase | Allophanate + H2O + 3 H+ → 2 CO2 + 2 Ammonium | cytosol | 3.5.1.54 | g.1738.peg.946 and g.1738.peg.808 | -
Arginine deiminase | L-argininium(1+) + H2O → L-citrulline + Ammonium | cytosol | - | g.1738.peg.2539 or g.1738.peg.939 | -
Carbamate kinase | ATP + CO2 + Ammonium → ADP + Carbamoyl phosphate + 2 H+ | cytosol | - | g.1738.peg.2126 or g.1738.peg.1343 or g.1738.peg.1503 | -
N-acetylornithine carbamoyltransferase | N(2)-acetyl-L-ornithine + Carbamoyl phosphate → N-Acetyl-L-citrulline + phosphate | cytosol | - | g.1738.peg.2699 or g.1738.peg.2136 or g.1738.peg.845 | -
L-Erythro-4-Hydroxyglutamate:2-Oxoglutarate Aminotransferase | 2-Oxoglutarate + erythro-4-hydroxy-L-glutamate(1-) → 4-hydroxy-2-oxoglutarate(2-) + L-glutamate(1-) | cytosol | 2.6.1.23 | g.1738.peg.79 or g.1738.peg.547 | -
5-Methylthioribose-1-Phosphate Isomerase | 5-Methylthio-5-deoxy-D-ribose 1-phosphate ⇌ 5-Methylthio-5-deoxy-D-ribulose 1-phosphate | cytosol | 5.3.1.23 | g.1738.peg.1888 | -
L-ProlineNADP+ 5-oxidoreductase | NADP+ + L-proline ⇌ 1-Pyrroline-5-carboxylate + 2 H+ + NADPH | cytosol | - | g.1738.peg.1877 | -
L-ProlineNAD+ 5-Oxidoreductase | NAD+ + L-proline → 1-Pyrroline-5-carboxylate + 2 H+ + NADH | cytosol | 1.5.1.2, 1.5.99.8 | g.1738.peg.1877 | -

Genes: g.1738.peg.1317, g.1738.peg.2699, g.1738.peg.2136, g.1738.peg.845, g.1738.peg.1680, g.1738.peg.1738, g.1738.peg.938, g.1738.peg.1061, g.1738.peg.946, g.1738.peg.808, g.1738.peg.2539, g.1738.peg.939, g.1738.peg.2126, g.1738.peg.1343, g.1738.peg.1503, g.1738.peg.79, g.1738.peg.547, 479437.5.peg.2074, 479437.5.peg.2075, g.1738.peg.1888, g.1738.peg.121, g.1738.peg.1371, g.1738.peg.670, g.1738.peg.1877